One subsystem of 156978.6 (emmamglass/ProbioticsAndWomensHealth), a genome-scale metabolic model of Corynebacterium imitans: 58 reactions and 44 genes.
The model file names no subsystems; reactions are grouped by the subsystem or pathway that their identifiers have in BiGG, VMH, KEGG or MetaCyc, so a group may be only a fragment of its pathway.
Gene identifiers with a prefix, such as tth:TT_C1859, appear to be sequence matches in KEGG and can belong to other species.

- UppppU + H2O -> UTP + H+ + UMP in the cytosol. P1,P4-Bis(5'-Uridyl)-Tetraphosphate Uridylohydrolase (EC 3.6.1.17), encoded by tth:TT_C1859 or rch:RUM_04020.
- UTP + Cytidine <-> UDP + CMP + H+ in the cytosol. UTP:cytidine 5'-phosphotransferase (EC 2.7.1.48), encoded by bfa:Bfae_21220.
- UTP + Uridine <-> UDP + H+ + UMP in the cytosol. UTP:uridine 5'-phosphotransferase (EC 2.7.1.48), encoded by bfa:Bfae_21220.
- ITP + Uridine <-> H+ + IDP + UMP in the cytosol. ITP:uridine 5'-phosphotransferase (EC 2.7.1.48), encoded by bfa:Bfae_21220.
- ITP + Cytidine <-> CMP + H+ + IDP in the cytosol. ITP:cytidine 5'-phosphotransferase (EC 2.7.1.48), encoded by bfa:Bfae_21220.
- dUTP + Uridine <-> dUDP + H+ + UMP in the cytosol. dUTP:uridine 5'-phosphotransferase (EC 2.7.1.48), encoded by bfa:Bfae_21220.
- dGTP + Uridine <-> dGDP + H+ + UMP in the cytosol. dGTP:uridine 5'-phosphotransferase (EC 2.7.1.48), encoded by bfa:Bfae_21220.
- GTP + Uridine <-> GDP + H+ + UMP in the cytosol. GTP:uridine 5'-phosphotransferase (EC 2.7.1.48), encoded by bfa:Bfae_21220.
- Uridine + dCTP <-> H+ + UMP + dCDP in the cytosol. dCTP:uridine 5'-phosphotransferase (EC 2.7.1.48), encoded by bfa:Bfae_21220.
- Uridine + TTP <-> H+ + UMP + dTDP in the cytosol. dTTP:uridine 5'-phosphotransferase (EC 2.7.1.48), encoded by bfa:Bfae_21220.
- ATP + Uridine <-> ADP + H+ + UMP in the cytosol. ATP:uridine 5'-phosphotransferase (EC 2.7.1.48), encoded by bfa:Bfae_21220.
- dATP + Uridine <-> H+ + UMP + dADP in the cytosol. dATP:uridine 5'-phosphotransferase (EC 2.7.1.48), encoded by bfa:Bfae_21220.
- H2O + UMP -> Phosphate + Uridine in the cytosol. Rxnqt-4150 (EC 3.1.3.5), encoded by kpl:KPaMU14_01875 or mih:BJP65_10625 or fpla:A4U99_16375 or cii:CIMIT_06960.
- H2O + H+ + Cytidine <-> NH3 + Uridine in the cytosol. Cytidine Deaminase (EC 3.5.4.5), encoded by dau:Daud_2046.
- ATP + H+ + UMP <-> ADP + UDP in the cytosol. Ump Kinase (EC 2.7.4.14, 2.7.4.22, 2.7.4.4), encoded by cii:CIMIT_06085 or cii:CIMIT_07725.
- dATP + Cytidine <-> dADP + CMP + H+ in the cytosol. dATP:cytidine 5'-phosphotransferase (EC 2.7.1.48), encoded by bfa:Bfae_21220.
- TTP + Cytidine <-> dTDP + CMP + H+ in the cytosol. dTTP:cytidine 5'-phosphotransferase (EC 2.7.1.48), encoded by bfa:Bfae_21220.
- ATP + H+ + dTMP <-> ADP + dTDP in the cytosol. Thymidylate Kinase (EC 2.7.4.12, 2.7.4.13, 2.7.4.9), encoded by cii:CIMIT_02835.
- ATP + dTDP <-> ADP + TTP in the cytosol. Dtdp Phosphotransferase (EC 2.7.4.6), encoded by cii:CIMIT_09290.
- dCTP + Cytidine <-> CMP + dCDP + H+ in the cytosol. dCTP:cytidine 5'-phosphotransferase (EC 2.7.1.48), encoded by bfa:Bfae_21220.
- ATP + H+ + dCMP <-> ADP + dCDP in the cytosol. Cytidylate Kinase (EC 2.7.4.14, 2.7.4.25), encoded by cii:CIMIT_06085.
- ATP + dCDP <-> ADP + dCTP in the cytosol. Dcdp Phosphotransferase (EC 2.7.4.6), encoded by cii:CIMIT_09290.
- H2O + H+ + dCTP <-> NH3 + dUTP in the cytosol. Dctp Deaminase (EC 3.5.4.13), encoded by cii:CIMIT_10820.
- dUTP + Cytidine <-> CMP + H+ + dUDP in the cytosol. dUTP:cytidine 5'-phosphotransferase (EC 2.7.1.48), encoded by bfa:Bfae_21220.
- ATP + H+ + dUMP <-> ADP + dUDP in the cytosol. ATP:dUMP phosphotransferase (EC 2.7.4.4, 2.7.4.9), encoded by cii:CIMIT_02835.
- ATP + dUDP <-> ADP + dUTP in the cytosol. Dudp Phosphotransferase (EC 2.7.4.6), encoded by cii:CIMIT_09290.
- H2O + dUTP -> PPi + 2 H+ + dUMP in the cytosol. Dutp Pyrophosphatase (EC 3.6.1.19, 3.6.1.23), encoded by cst:CLOST_0588 or cii:CIMIT_09590 or cii:CIMIT_08875 or cii:CIMIT_07150.
- dUMP + H2O -> Deoxyuridine + Phosphate in the cytosol. 5'-Nucleotidase (Dump) (EC 3.1.3.5), encoded by kpl:KPaMU14_01875 or mih:BJP65_10625 or fpla:A4U99_16375 or cii:CIMIT_06960.
- H2O + H+ + Deoxycytidine <-> NH3 + Deoxyuridine in the cytosol. Deoxycytidine aminohydrolase (EC 3.5.4.14, 3.5.4.5), encoded by dau:Daud_2046.
- FADH2 + 5-10-Methylenetetrahydrofolate + dUMP <-> FAD + Tetrahydrofolate + dTMP in the cytosol. 5,10-Methylenetetrahydrofolate,Nadph:Dump C-Methyltransferase (EC 2.1.1.148), encoded by cii:CIMIT_07480.
- dTMP + H2O -> Thymidine + Phosphate in the cytosol. 5'-nucleotidase (dTMP) (EC 3.1.3.35, 3.1.3.5), encoded by kpl:KPaMU14_01875 or mih:BJP65_10625 or fpla:A4U99_16375 or cii:CIMIT_06960.
- 5-10-Methylenetetrahydrofolate + dUMP -> dTMP + Dihydrofolate in the cytosol. 5,10-Methylenetetrahydrofolate:dUMP C-methyltransferase (EC 2.1.1.45), encoded by cii:CIMIT_03380.
- UDP + trdrd <-> H2O + dUDP + trdox in the cytosol. 2'-Deoxyuridine 5'-diphosphate:oxidized-thioredoxin (EC 1.17.4.1), encoded by pzi:CWO85_01355 or cii:CIMIT_09660 or cii:CIMIT_09670.
- trdox + NADPH + H+ <-> trdrd + NADP in the cytosol. Thioredoxin Reductase (Nadph) (EC 1.6.4.5, 1.8.1.9), encoded by cii:CIMIT_12115 or mhad:B586_16720 or als:DJ013_09875 or msal:DSM43276_02439 or fgi:OP10G_1121 or mgi:Mflv_0987 or nad:NCTC11293_04798.
- CDP + trdrd <-> H2O + dCDP + trdox in the cytosol. 2'-Deoxycytidine diphosphate:oxidized-thioredoxin 2'-oxidoreductase (EC 1.17.4.1), encoded by pzi:CWO85_01355 or cii:CIMIT_09660 or cii:CIMIT_09670.
- dGTP + Cytidine <-> CMP + H+ + dGDP in the cytosol. dGTP:cytidine 5'-phosphotransferase (EC 2.7.1.48), encoded by bfa:Bfae_21220.
- CTP + H2O + H+ <-> NH3 + UTP in the cytosol. CTP aminohydrolase (EC 3.5.4.13), encoded by cii:CIMIT_10820.
- ATP + UDP <-> ADP + UTP in the cytosol. ATP:UDP phosphotransferase (EC 2.7.4.6), encoded by cii:CIMIT_09290.
- H2O + ATP + L-Glutamine + UTP -> ADP + Phosphate + L-Glutamate + CTP + 2 H+ in the cytosol. CTP synthase (EC 6.3.4.2), encoded by hhm:BN341_18130.
- ATP + CDP <-> ADP + CTP in the cytosol. ATP:CDP phosphotransferase (EC 2.7.4.6), encoded by cii:CIMIT_09290.
- ATP + NH3 + UTP -> ADP + Phosphate + CTP + 2 H+ in the cytosol. Utp:Ammonia Ligase (Adp-Forming) (EC 6.3.4.2), encoded by hhm:BN341_18130.
- L-Glutamine + H2CO3 + H2O + 2 ATP -> Carbamoylphosphate + 2 ADP + Phosphate + L-Glutamate + 2 H+ in the cytosol. CARBPSYN-RXN (EC 6.3.5.5), encoded by haxi:HAALTHF_04080n or cii:CIMIT_06795 or cii:CIMIT_06800.
- L-Aspartate + Carbamoylphosphate -> N-Carbamoyl-L-aspartate + Phosphate + H+ in the cytosol. ASPCARBTRANS-RXN (EC 2.1.3.2), encoded by cii:CIMIT_06810.
- H+ + N-Carbamoyl-L-aspartate <-> H2O + S-Dihydroorotate in the cytosol. Dihydroorotase (EC 3.5.2.3), encoded by csan:E3227_08940.
- S-Dihydroorotate + Chinone <-> Orotate + Quinol in the cytosol. (S)-dihydroorotate:quinone oxidoreductase (EC 1.3.5.2), encoded by cii:CIMIT_06465.
- Orotidylic acid + PPi + H+ <-> PRPP + Orotate in the cytosol. OPRT (EC 2.4.2.10), encoded by cii:CIMIT_10570.
- Uracil + PRPP -> PPi + H+ + UMP in the cytosol. UMP diphosphorylase (EC 2.4.2.9), encoded by cii:CIMIT_06815 or cii:CIMIT_02505.
- dCMP + H2O -> Deoxycytidine + Phosphate in the cytosol. 5'-Nucleotidase (Dcmp) (EC 3.1.3.-, 3.1.3.5), encoded by kpl:KPaMU14_01875 or mih:BJP65_10625 or fpla:A4U99_16375 or cii:CIMIT_06960.
- H2O + CMP -> Phosphate + Cytidine in the cytosol. Cytidine-5'-Monophosphate Phosphohydrolase (EC 3.1.3.5, 3.1.3.91), encoded by kpl:KPaMU14_01875 or mih:BJP65_10625 or fpla:A4U99_16375 or cii:CIMIT_06960.
- ATP + Cytidine <-> ADP + CMP + H+ in the cytosol. ATP:cytidine 5'-phosphotransferase (EC 2.7.1.-, 2.7.1.213, 2.7.1.48), encoded by bfa:Bfae_21220.
- GTP + Cytidine <-> GDP + CMP + H+ in the cytosol. GTP:cytidine 5'-phosphotransferase (EC 2.7.1.-, 2.7.1.48), encoded by bfa:Bfae_21220.
- 5-Methylcytosine + H2O + H+ <-> Thymine + NH3 in the cytosol. 5-Methylcytosine aminohydrolase (EC 3.5.4.1), encoded by sfa:Sfla_2548.
- Hydracrylic acid + NADP <-> 3-Oxopropanoate + NADPH + H+ in the cytosol. 3-Hydroxypropionate:Nadp+ Oxidoreductase (EC 1.1.1.-, 1.1.1.298), encoded by fls:GLV81_03525 or mdn:JT25_009595.
- ATP + CMP + H+ <-> CDP + ADP in the cytosol. Cytidylate Kinase (EC 2.7.4.14, 2.7.4.25), encoded by cii:CIMIT_06085.
- 2'-Deoxy-5-hydroxymethylcytidine-5'-diphosphate + ATP <-> 2'-Deoxy-5-hydroxymethylcytidine-5'-triphosphate + ADP in the cytosol. Atp:2'-Deoxy-5-Hydroxymethylcytidine-5'-Diphosphate Phosphotransferase (EC 2.7.4.6), encoded by cii:CIMIT_09290.
- H+ + Orotidylic acid -> CO2 + UMP in the cytosol. ODCase (EC 4.1.1.23), encoded by cii:CIMIT_06790.
- H2O + CMP <-> Cytosine + alpha-D-Ribose 5-phosphate in the cytosol. Cytidine-5'-Monophosphate Phosphoribohydrolase (EC 3.2.2.10), encoded by ksd:KS2013_1280.
- Cytosine + H2O + H+ -> Uracil + NH3 in the cytosol. Cytosine aminohydrolase (EC 3.5.4.1), encoded by sfa:Sfla_2548.

Subsystem: Pyrimidine metabolism